Other amino acid in an organism or community that the file does not name
Subsystem of HepG2 (SysBioChalmers/EnzymeConstrained_humanModels), a genome-scale metabolic model of an organism or community that the file does not name. It holds 19 reactions and 30 genes.

- ATP + selenate -> adenylylselenate + PPi in the cytosol. HMR_7128 (EC 2.7.7.4), encoded by PAPSS1 or PAPSS2.
- adenylylselenate + ATP -> 3-phosphoadenylylselenate + ADP in the cytosol. HMR_7129 (EC 2.7.1.25), encoded by PAPSS1 or PAPSS2.
- 3-phosphoadenylylselenate + NADPH -> H+ + NADP+ + PAP + selenite in the cytosol. HMR_7130, no gene assigned.
- 5 H+ + 3 NADPH + selenite <-> 3 H2O + 3 NADP+ + selenide in the cytosol. HMR_7131 (EC 1.8.1.9), encoded by TXNRD2 or TXNRD3 or TXNRD1.
- ATP + H2O + selenide -> AMP + Pi + selenophosphate in the cytosol. HMR_7132 (EC 2.7.9.3), encoded by SEPHS1 or SEPHS2.
- alanine + pyridoxal-phosphate + selenide <-> pyridoxine-phosphate + selenocysteine in the cytosol. HMR_7133 (EC 4.4.1.16), encoded by SCLY.
- H2O + selenocystathionine <-> 2-oxobutyrate + NH3 + selenocysteine in the cytosol. HMR_7134 (EC 4.4.1.1), encoded by CTH.
- H2O + selenomethionine <-> 2-oxobutyrate + methaneselenol + NH3 in the cytosol. HMR_7137 (EC 4.4.1.1), encoded by CTH.
- SAH + se-methyl-L-selenocysteine <-> SAM + selenocysteine in the cytosol. HMR_7140 (EC 2.1.1.9), no gene assigned.
- H2O + selenocystathionine -> selenohomocysteine + serine in the cytosol. HMR_7135 (EC 4.2.1.22), encoded by CBS.
- H2O + se-adenosyl-L-selenohomocysteine <-> adenosine + selenohomocysteine in the cytosol. HMR_7136 (EC 3.3.1.1), encoded by AHCY or AHCYL2 or AHCYL1.
- H+ + NADPH + O2 + selenomethionine -> H2O + NADP+ + selenomethionine-se-oxide in the cytosol. HMR_7138 (EC 1.14.13.8), encoded by FMO3 or FMO1 or FMO4 or FMO2 or ENSG00000117507 or FMO5.
- ATP + H+ + H2O + selenomethionine <-> Pi + PPi + se-adenosylselenomethionine in the cytosol. HMR_7139 (EC 2.5.1.6), encoded by MAT2B or MAT1A or MAT2A.
- H2O + se-methyl-L-selenocysteine -> methaneselenol + NH3 + pyruvate in the cytosol. HMR_7141 (EC 4.4.1.16), encoded by SCLY.
- ATP + selenomethionine + tRNA(met) -> AMP + PPi + selenomethionyl-tRNA(met) in the cytosol. HMR_7620 (EC 6.1.1.10), encoded by MARS or MARS2.
- D-alanine + H2O + O2 -> H2O2 + NH3 + pyruvate in the peroxisome. HMR_7647 (EC 1.4.3.3), encoded by DAO.
- DNA + se-adenosylselenomethionine -> DNA-5-methylcytosine + H+ + se-adenosyl-L-selenohomocysteine in the nucleus. HMR_8640 (EC 2.1.1.37), encoded by DNMT3B or TRDMT1 or DNMT3A or DNMT1 or DNMT3L.
- D-arginine + H2O + O2 -> 5-guanidino-2-oxopentanoate + H2O2 + NH3 in the peroxisome. HMR_8689 (EC 1.4.3.3), encoded by DAO.
- D-ornithine + H2O + O2 -> 5-amino-2-oxopentanoic acid + H2O2 + NH3 in the peroxisome. HMR_8690 (EC 1.4.3.3), encoded by DAO.